ecModel (SysBioChalmers/EnzymeConstrained_humanModels): genome-scale metabolic model of Homo sapiens
File ecModel.mat in the GitHub repository SysBioChalmers/EnzymeConstrained_humanModels.
Automatically generated model for HT29

The model has 22950 reactions, 10353 metabolites and 2152 genes. Metabolites by compartment: cytosol 3385, extracellular 2675, mitochondria 1202, endoplasmic reticulum 895, boundary 670, peroxisome 577, lysosome 423, Golgi apparatus 353, nucleus 172, inner mitochondria 1.

Subsystems (reactions, genes):
- Transport reactions: 3184, 344
- Reactions with no subsystem: 1927, 1927
- Exchange/demand reactions: 1419, 9
- Leukotriene metabolism: 989, 122
- Fatty acid oxidation: 959, 56
- Fatty acid activation (cytosolic): 720, 7
- Fatty acid activation (endoplasmic reticular): 656, 6
- Estrogen metabolism: 650, 29
- Arachidonic acid metabolism: 550, 57
- Carnitine shuttle (mitochondrial): 427, 5
- Nucleotide metabolism: 417, 139
- Purine metabolism: 395, 86
- Isolated: 371, 362
- Inositol phosphate metabolism: 341, 86
- Vitamin E metabolism: 341, 32
- Carnitine shuttle (cytosolic): 330, 2
- Glycerophospholipid metabolism: 326, 73
- Beta oxidation of even-chain fatty acids (mitochondrial): 311, 12
- Glycerolipid metabolism: 297, 38
- Carnitine shuttle (endoplasmic reticular): 293, 6
- Metabolism of xenobiotics by cytochrome P450: 289, 38
- Pyrimidine metabolism: 287, 57
- Phenylalanine, tyrosine and tryptophan biosynthesis: 277, 51
- Drug metabolism: 264, 28
- Acyl-CoA hydrolysis: 242, 5
- Sphingolipid metabolism: 230, 96
- Keratan sulfate biosynthesis: 219, 14
- Bile acid biosynthesis: 199, 60
- N-glycan metabolism: 188, 61
- Lysine metabolism: 181, 48
- Omega-3 fatty acid metabolism: 173, 34
- Keratan sulfate degradation: 173, 13
- Retinol metabolism: 173, 38
- Arginine and proline metabolism: 170, 41
- Prostaglandin biosynthesis: 160, 20
- Tricarboxylic acid cycle and glyoxylate/dicarboxylate metabolism: 139, 41
- Glycosphingolipid metabolism: 135, 54
- Formation and hydrolysis of cholesterol esters: 128, 2
- Miscellaneous: 126, 40
- Protein modification: 121, 122
- Acylglycerides metabolism: 121, 26
- Glycolysis / Gluconeogenesis: 120, 54
- Folate metabolism: 116, 20
- Histidine metabolism: 110, 34
- Eicosanoid metabolism: 107, 19
- Chondroitin sulfate degradation: 104, 13
- Steroid metabolism: 103, 40
- Omega-6 fatty acid metabolism: 96, 30
- Propanoate metabolism: 94, 36
- Fatty acid biosynthesis (unsaturated): 88, 9
- Linoleate metabolism: 88, 17
- Valine, leucine, and isoleucine metabolism: 87, 37
- Chondroitin / heparan sulfate biosynthesis: 85, 23
- Cysteine and methionine metabolism: 85, 33
- Pentose phosphate pathway: 84, 23
- Pyruvate metabolism: 82, 31
- Protein degradation: 80, 16
- Fatty acid biosynthesis: 77, 13
- Glycosphingolipid biosynthesis-lacto and neolacto series: 76, 17
- Beta oxidation of even-chain fatty acids (peroxisomal): 73, 9
- Tyrosine metabolism: 71, 20
- Glycine, serine and threonine metabolism: 70, 30
- Oxidative phosphorylation: 68, 103
- Glutathione metabolism: 67, 25
- Cholesterol metabolism: 64, 24
- Biopterin metabolism: 64, 6
- Nicotinate and nicotinamide metabolism: 63, 29
- Beta oxidation of odd-chain fatty acids (mitochondrial): 59, 11
- Beta oxidation of unsaturated fatty acids (n-9) (peroxisomal): 58, 9
- Androgen metabolism: 56, 14
- Fatty acid elongation (even-chain): 55, 9
- Galactose metabolism: 54, 22
- Ether lipid metabolism: 53, 25
- Bile acid recycling: 50, 7
- Glycosphingolipid biosynthesis-ganglio series: 50, 14
- Glycosylphosphatidylinositol (GPI)-anchor biosynthesis: 49, 24
- Starch and sucrose metabolism: 49, 13
- Blood group biosynthesis: 48, 12
- Pantothenate and CoA biosynthesis: 48, 11
- Fatty acid biosynthesis (even-chain): 47, 5
- Beta oxidation of poly-unsaturated fatty acids (mitochondrial): 47, 11
- Vitamin D metabolism: 46, 4
- Alanine, aspartate and glutamate metabolism: 45, 24
- Fructose and mannose metabolism: 45, 21
- Beta oxidation of phytanic acid (peroxisomal): 44, 18
- Cholesterol biosynthesis 1 (Bloch pathway): 44, 18
- Metabolism of other amino acids: 43, 17
- O-glycan metabolism: 43, 21
- Beta oxidation of unsaturated fatty acids (n-9) (mitochondrial): 43, 13
- Amino sugar and nucleotide sugar metabolism: 41, 25
- Beta oxidation of di-unsaturated fatty acids (n-6) (mitochondrial): 41, 15
- Beta oxidation of unsaturated fatty acids (n-7) (mitochondrial): 36, 13
- Fatty acid elongation (odd-chain): 33, 9
- Heparan sulfate degradation: 32, 11
- Pool reactions: 32, 13
- Beta oxidation of di-unsaturated fatty acids (n-6) (peroxisomal): 30, 11
- Cholesterol biosynthesis 3 (Kandustch-Russell pathway): 30, 9
- Fatty acid biosynthesis (odd-chain): 29, 1
- Pentose and glucuronate interconversions: 27, 12
- Butanoate metabolism: 26, 15
- Porphyrin metabolism: 25, 15
- C5-branched dibasic acid metabolism: 24, 3
- Beta-alanine metabolism: 23, 14
- Carnitine shuttle (peroxisomal): 20, 6
- Aminoacyl-tRNA biosynthesis: 20, 20
- Vitamin B6 metabolism: 19, 7
- Terpenoid backbone biosynthesis: 18, 13
- Serotonin and melatonin biosynthesis: 18, 14
- Phosphatidylinositol phosphate metabolism: 18, 12
- Tryptophan metabolism: 17, 16
- Fatty acid desaturation (even-chain): 16, 3
- Vitamin B12 metabolism: 15, 2
- Biotin metabolism: 14, 3
- Nitrogen metabolism: 14, 6
- Beta oxidation of branched-chain fatty acids (mitochondrial): 13, 9
- Glycosphingolipid biosynthesis-globo series: 13, 11
- Beta oxidation of unsaturated fatty acids (n-7) (peroxisomal): 12, 9
- Ascorbate and aldarate metabolism: 10, 7
- Vitamin A metabolism: 10, 5
- ROS detoxification: 10, 5
- Artificial reactions: 9, 0
- Ubiquinone synthesis: 9, 3
- Sulfur metabolism: 8, 4
- Lipoic acid metabolism: 8, 3
- Riboflavin metabolism: 8, 7
- Protein assembly: 5, 1
- Thiamine metabolism: 5, 3
- Cholesterol biosynthesis 2: 4, 3
- Heme degradation: 3, 2
- Fatty acid desaturation (odd-chain): 2, 1
- Heme synthesis: 2, 2
- Phenylalanine metabolism: 2, 1
- Beta oxidation of odd-chain fatty acids (peroxisomal): 1, 0
- Triacylglycerol synthesis: 1, 1
- CoA synthesis: 1, 1

Biomass reaction biomass_components: alanine [cytosol] + arginine [cytosol] + asparagine [cytosol] + aspartate [cytosol] + cholesterol [cytosol] + cholesterol-ester pool [endoplasmic reticulum] + CL pool [cytosol] + cysteine [cytosol] + DNA [nucleus] + DNA-5-methylcytosine [nucleus] + glutamate [cytosol] + glutamine [cytosol] + glycine [cytosol] + histidine [cytosol] + isoleucine [cytosol] + leucine [cytosol] + lipid droplet [cytosol] + lysine [cytosol] + methionine [cytosol] + phenylalanine [cytosol] + phosphatidate-LD-TAG pool [cytosol] + PI pool [cytosol] + proline [cytosol] + RNA [cytosol] + serine [cytosol] + SM pool [cytosol] + threonine [cytosol] + tryptophan [cytosol] + tyrosine [cytosol] + valine [cytosol] + glycogen [cytosol] + cofactors and vitamins [cytosol] => biomass [cytosol]

Biomass reaction biomass_HepG2: 150 ATP [cytosol] + 0.04 cholesterol [cytosol] + 0.09 DNA [nucleus] + 150 H2O [cytosol] + 0.11 RNA [cytosol] + 0.02 glycogen [cytosol] + 0.05 fatty acid pool [cytosol] + 0.01 heparan sulfate [cytosol] + 0.557 metabolite pool [cytosol] + 0.12 phosphatidyl pool [cytosol] + 4.71 protein pool [cytosol] => 150 ADP [cytosol] + 150 Pi [cytosol] + biomass [cytosol]